One subsystem of iHol (Cecilio8422/iHol_GSMM), a genome-scale metabolic model of an organism or community that the file does not name: 8 reactions and 1 gene.

1. 2.5.1.39-RXN
   4-Hydroxybenzoate + all-trans-nonaprenyl diphosphate → nonaprenyl-4-hydroxybenzoate + diphosphate  (cytosol)

2. RXN-9278
   nonaprenyl-4-hydroxybenzoate + oxygen + 2 H+ → 3-nonaprenyl-4,5-dihydroxybenzoate + H2O  (cytosol)

3. RXN-9281, EC 2.1.1.114
   3-nonaprenyl-4,5-dihydroxybenzoate + S-adenosyl-L-methionine → S-adenosyl-L-homocysteine + 3-nonaprenyl-4-hydroxy-5-methoxybenzoate + H+  (cytosol)
   Genes: Rhimi1_1_291549

4. RXN-9284
   3-nonaprenyl-4-hydroxy-5-methoxybenzoate + H+ → CO2 + 2-nonaprenyl-6-methoxyphenol  (cytosol)

5. RXN-9241, EC 1.14.3.-
   2-nonaprenyl-6-methoxyphenol + oxygen + 4 H+ → 2-nonaprenyl-6-methoxy-1,4-benzoquinol + H2O  (cytosol)

6. RXN-9242, EC 2.1.1.-
   2-nonaprenyl-6-methoxy-1,4-benzoquinol + S-adenosyl-L-methionine → S-adenosyl-L-homocysteine + 2-nonaprenyl-3-methyl-6-methoxy-1,4-benzoquinol + H+  (cytosol)

7. RXN-9243
   2-nonaprenyl-3-methyl-6-methoxy-1,4-benzoquinol + oxygen + H+ → 3-demethylubiquinol-9 + H2O  (cytosol)

8. 2.1.1.64-RXN
   3-demethylubiquinol-9 + S-adenosyl-L-methionine → S-adenosyl-L-homocysteine + ubiquinol-9 + 2 H+  (cytosol)

Subsystem: ubiquinol-9 biosynthesis (eukaryotic)